Pathway: Histidine metabolism - Actinomyces sp. HMT897
KEGG pathway acth00340
Organism: Actinomyces sp. HMT897 (Prokaryotes > Bacteria > Actinomycetota > Actinomyces)
The steps and any description are KEGG's general ones. This genome's genes are matched to them by orthology.
Only part of this genome's gene assignments is listed here.
Class: Metabolism > Amino acid metabolism

Histidine biosynthesis, PRPP => histidine (module M00026, complete in this genome):
1) 5-Phospho-alpha-D-ribose 1-diphosphate <=> 1-(5-Phospho-D-ribosyl)-ATP. 1-(5-Phospho-D-ribosyl)-ATP + Diphosphate <=> ATP + 5-Phospho-alpha-D-ribose 1-diphosphate (R01071, EC 2.4.2.17). Catalysed by ATP phosphoribosyltransferase: JJJ15_00550.
2) 1-(5-Phospho-D-ribosyl)-ATP => Phosphoribosyl-AMP. 1-(5-Phospho-D-ribosyl)-ATP + H2O <=> Phosphoribosyl-AMP + Diphosphate (R04035, EC 3.6.1.31). Catalysed by phosphoribosyl-ATP pyrophosphohydrolase: JJJ15_00545.
3) Phosphoribosyl-AMP => 5-(5-Phospho-D-ribosylaminoformimino)-1-(5-phosphoribosyl)-imidazole-4-carboxamide. Phosphoribosyl-AMP + H2O <=> 5-(5-Phospho-D-ribosylaminoformimino)-1-(5-phosphoribosyl)-imidazole-4-carboxamide (R04037, EC 3.5.4.19). Catalysed by phosphoribosyl-AMP cyclohydrolase: hisI (JJJ15_01190).
4) 5-(5-Phospho-D-ribosylaminoformimino)-1-(5-phosphoribosyl)-imidazole-4-carboxamide <=> N-(5'-Phospho-D-1'-ribulosylformimino)-5-amino-1-(5''-phospho-D-ribosyl)-4-imidazolecarboxamide (R04640, EC 5.3.1.16). Catalysed by phosphoribosyl isomerase A: priA (JJJ15_12405).
5) N-(5'-Phospho-D-1'-ribulosylformimino)-5-amino-1-(5''-phospho-D-ribosyl)-4-imidazolecarboxamide => D-erythro-1-(Imidazol-4-yl)glycerol 3-phosphate. N-(5'-Phospho-D-1'-ribulosylformimino)-5-amino-1-(5''-phospho-D-ribosyl)-4-imidazolecarboxamide + L-Glutamine <=> D-erythro-1-(Imidazol-4-yl)glycerol 3-phosphate + 1-(5'-Phosphoribosyl)-5-amino-4-imidazolecarboxamide + L-Glutamate (R04558, EC 4.3.2.10). Catalysed by imidazole glycerol-phosphate synthase subunit HisF: hisF (JJJ15_01195); imidazole glycerol-phosphate synthase subunit HisH: hisH (JJJ15_12400).
6) D-erythro-1-(Imidazol-4-yl)glycerol 3-phosphate => 3-(Imidazol-4-yl)-2-oxopropyl phosphate. D-erythro-1-(Imidazol-4-yl)glycerol 3-phosphate <=> 3-(Imidazol-4-yl)-2-oxopropyl phosphate + H2O (R03457, EC 4.2.1.19). Catalysed by imidazoleglycerol-phosphate dehydratase: hisB (JJJ15_12385).
7) 3-(Imidazol-4-yl)-2-oxopropyl phosphate <=> L-Histidinol phosphate. L-Histidinol phosphate + 2-Oxoglutarate <=> 3-(Imidazol-4-yl)-2-oxopropyl phosphate + L-Glutamate (R03243, EC 2.6.1.9). Catalysed by histidinol-phosphate aminotransferase: hisC (JJJ15_06710), JJJ15_12380.
8) L-Histidinol phosphate => L-Histidinol. L-Histidinol phosphate + H2O <=> L-Histidinol + Orthophosphate (R03013, EC 3.1.3.15). Catalysed by histidinol-phosphatase: JJJ15_02865.
9) L-Histidinol => L-Histidinal. L-Histidinol + NAD+ <=> L-Histidinal + NADH + H+ (R03012, EC 1.1.1.23). Catalysed by histidinol dehydrogenase: hisD (JJJ15_12280).
10) L-Histidinal => L-Histidine. L-Histidinal + H2O + NAD+ <=> L-Histidine + NADH + H+ (R01163, EC 1.1.1.23). Catalysed by histidinol dehydrogenase: hisD.

Modules complete in this genome:
Histidine biosynthesis, PRPP => histidine (M00026)
